One subsystem of Path2Models BMID000000140249, a genome-scale metabolic model of Granulicella mallensis (strain ATCC BAA-1857 / DSM 23137 / MP5ACTX8): 15 reactions and 10 genes.
The model assigns no subsystems; reactions are grouped by the KEGG pathway of their KEGG reaction, so a group may be only a fragment of its pathway. Arrows are two-way because the pipeline did not curate directions.

reaction | equation | compartment | EC | gene rule | PMID
L-aspartate:oxygen oxidoreductase | H(+) + hydrogen peroxide + Iminoaspartate <=> dioxygen + L-aspartate(1-) | intracellular | 1.4.3.16 | AciX8_1438 | -
L-aspartate:NADP+ oxidoreductase (deaminating) | H(+) + H(+) + Iminoaspartate + NADPH <=> L-aspartate(1-) + NADP(+) | intracellular | 1.4.1.21 | AciX8_1438 | -
L-aspartate:NAD+ oxidoreductase (deaminating) | H(+) + H(+) + NADH(2-) + Iminoaspartate <=> L-aspartate(1-) + NAD(+) | intracellular | 1.4.1.21 | AciX8_1438 | -
Deamido-NAD+:L-glutamine amido-ligase (AMP-forming) | H2O + ATP + deamido-NAD(2-) + L-glutamine zwitterion <=> H(+) + diphosphate(3-) + AMP + NAD(+) + L-glutamate | intracellular | 6.3.1.5, 6.3.5.1 | AciX8_3645 | -
ATP:nicotinamide-nucleotide adenylyltransferase | H(+) + ATP + beta-nicotinamide D-ribonucleotide <=> diphosphate(3-) + NAD(+) | intracellular | 2.7.7.1, 2.7.7.18 | AciX8_4865 | -
ATP:NAD+ 2'-phosphotransferase | H(+) + NADP(+) + ADP <=> ATP + NAD(+) | intracellular | 2.7.1.23 | AciX8_3628 or AciX8_4352 | -
NADPH:NAD+ oxidoreductase | NADPH + NAD(+) <=> NADH(2-) + NADP(+) | intracellular | 1.6.1.1, 1.6.1.2 | AciX8_4352 or AciX8_3628 | -
deamido-NAD+:ammonia ligase (AMP-forming) | H(+) + diphosphate(3-) + AMP + NAD(+) <=> NH4(+) + ATP + deamido-NAD(2-) | intracellular | 6.3.1.5, 6.3.5.1 | AciX8_3645 | -
ATP:nicotinamide-nucleotide adenylyltransferase | H(+) + nicotinate beta-D-ribonucleotide + ATP <=> diphosphate(3-) + deamido-NAD(2-) | intracellular | 2.7.7.1, 2.7.7.18 | AciX8_4865 | -
Nicotinate-nucleotide:pyrophosphate phosphoribosyltransferase (carboxylating) | 2 H(+) + 5-phosphoribosyl diphosphate + quinolinate(2-) <=> diphosphate(3-) + CO(2) + nicotinate beta-D-ribonucleotide | intracellular | 2.4.2.19 | AciX8_1439 | -
Nicotinate D-ribonucleotide:diphosphate phosphoribosyltransferase | H(+) + nicotinate + 5-phosphoribosyl diphosphate <=> diphosphate(3-) + nicotinate beta-D-ribonucleotide | intracellular | 2.4.2.11 | AciX8_1071 | -
Nicotinamide amidohydrolase | H2O + nicotinamide <=> NH4(+) + nicotinate | intracellular | 3.5.1.19 | AciX8_3844 | -
Nicotinate D-ribonucleoside:orthophosphate ribosyltransferase | H(+) + nicotinate + alpha-D-ribose 1-phosphate(2-) <=> beta-D-ribosylnicotinate + phosphate | intracellular | 2.4.2.1 | AciX8_1080 | -
glycerone phosphate:iminosuccinate alkyltransferase (cyclizing) | Iminoaspartate + glycerone phosphate <=> 2 H2O + quinolinate(2-) + phosphate | intracellular | 2.5.1.72 | AciX8_1437 | -
N-Ribosylnicotinamide:orthophosphate ribosyltransferase | H(+) + nicotinamide + alpha-D-ribose 1-phosphate(2-) <=> beta-nicotinamide D-riboside + phosphate | intracellular | 2.4.2.1 | AciX8_1080 | -

Subsystem: Nicotinate and nicotinamide metabolism